CoA synthesis in Escherichia coli FRIK1997
Subsystem of AGORA2 Escherichia coli FRIK1997, a genome-scale metabolic model of Escherichia coli FRIK1997, version 2.01. It holds 13 reactions and 12 genes.

- ATP + pantetheine <=> ADP + H+ + Pantetheine 4-phosphate in the cytosol. ATP:Pantothenate 4-Phosphotransferase (EC 2.7.1.33), encoded by 1005480.3.5070_7.peg.
- ATP + H+ + Pantetheine 4-phosphate => Dephospho-CoA + Diphosphate in the cytosol. Phosphopantetheine Adenylyltransferase (Ec 2.7.7.3), encoded by 1005480.3.4642_15.peg.
- ATP + Dephospho-CoA => ADP + CoA + H+ in the cytosol. Dephospho Coenzyme A Kinase (EC 2.7.1.24), encoded by 1005480.3.231_12.peg.
- 2-Dehydropantoate <=> 3-methyl-2-oxobutanoate + formaldehyde in the cytosol. 2 dehydropantoate formaldehyde lyase 3 methyl 2 oxobutanoate forming, encoded by BC48_RS26930.
- 3-methyl-2-oxobutanoate + H2O + 5,10-Methylenetetrahydrofolate => 2-Dehydropantoate + 5,6,7,8-Tetrahydrofolate in the cytosol. 3-methyl-2-oxobutanoate hydroxymethyltransferase (EC 2.1.2.11), encoded by 1005480.3.263.peg.
- 2-Dehydropantoate + H+ + NADPH => NADP+ + (R)-Pantoate in the cytosol. 2-dehydropantoate 2-reductase (EC 1.1.1.169), encoded by 1005480.3.621.peg.
- beta-alanine + ATP + (R)-Pantoate => AMP + H+ + (R)-Pantothenate + Diphosphate in the cytosol. pantothenate synthase (EC 6.3.2.1), encoded by 1005480.3.262.peg.
- ATP + (R)-Pantothenate => D-4-Phosphopantothenate + ADP + H+ in the cytosol. Pantothenate Kinase (EC 2.7.1.33), encoded by 1005480.3.5070_7.peg.
- D-4-Phosphopantothenate + ATP + L-cysteine => N-((R)-4-Phosphopantothenoyl)-L-cysteine + AMP + H+ + Diphosphate in the cytosol. Phosphopantothenate-Cysteine Ligase (EC 6.3.2.-, 6.3.2.5), encoded by BC48_RS24580.
- N-((R)-4-Phosphopantothenoyl)-L-cysteine + H+ => CO2 + Pantetheine 4-phosphate in the cytosol. Phosphopantothenoylcysteine Decarboxylase (EC 4.1.1.36), encoded by 1005480.3.4647.peg.
- D-4-Phosphopantothenate + CTP + L-cysteine => N-((R)-4-Phosphopantothenoyl)-L-cysteine + CMP + H+ + Diphosphate in the cytosol. (R)-4-Phosphopantothenate:L-Cysteine Ligase Ec:6.3.2.5, encoded by 1005480.3.4647.peg.
- apoprotein + CoA => acyl carrier protein + H+ + adenosine 3,5-bismonophosphate(4-) in the cytosol. acyl-carrier protein synthase (EC 2.7.8.7), encoded by BC48_RS18870 or BC48_RS07395.
- acyl carrier protein + H2O => apoprotein + H+ + Pantetheine 4-phosphate in the cytosol. [acyl-carrier-protein] phosphodiesterase (EC 3.1.4.14), encoded by BC48_RS03095.